Pathway: Carbon metabolism - Arcobacter sp. L
KEGG pathway arc01200
Organism: Arcobacter sp. L (Prokaryotes > Bacteria > Campylobacterota > Arcobacter)
Derived from the reference map by orthology, which does not show that the pathway is active here.
Class: Pathway map

Carbon metabolism is the most basic aspect of life. This map presents an overall view of central carbon metabolism, where the number of carbons is shown for each compound denoted by a circle, excluding a cofactor (CoA, CoM, THF, or THMPT) that is replaced by an asterisk. The map contains carbon utilization pathways of glycolysis (map00010), pentose phosphate pathway (map00030), and citrate cycle (map00020), and six known carbon fixation pathways (map00710 and map00720) as well as some pathways of methane metabolism (map00680). The six carbon fixation pathways are: (1) reductive pentose phosphate cycle (Calvin cycle) in plants and cyanobacteria that perform oxygenic photosynthesis, (2) reductive citrate cycle in photosynthetic green sulfur bacteria and some chemolithoautotrophs, (3) 3-hydroxypropionate bi-cycle in photosynthetic green nonsulfur bacteria, two variants of 4-hydroxybutyrate pathways in Crenarchaeota called (4) hydroxypropionate-hydroxybutyrate cycle and (5) dicarboxylate-hydroxybutyrate cycle, and (6) reductive acetyl-CoA pathway in methanogenic bacteria.

Glycolysis, core module involving three-carbon compounds (module M00002, complete in this genome)
(1) Glycerone phosphate <=> D-Glyceraldehyde 3-phosphate. D-Glyceraldehyde 3-phosphate <=> Glycerone phosphate (R01015, EC 5.3.1.1). Catalysed by triosephosphate isomerase (TIM): ABLL_2607.
(2) D-Glyceraldehyde 3-phosphate <=> 3-Phospho-D-glyceroyl phosphate. D-Glyceraldehyde 3-phosphate + Orthophosphate + NAD+ <=> 3-Phospho-D-glyceroyl phosphate + NADH + H+ (R01061, EC 1.2.1.12). Catalysed by glyceraldehyde 3-phosphate dehydrogenase (phosphorylating): ABLL_2609.
(3) 3-Phospho-D-glyceroyl phosphate <=> 3-Phospho-D-glycerate. ATP + 3-Phospho-D-glycerate <=> ADP + 3-Phospho-D-glyceroyl phosphate (R01512, EC 2.7.2.3). Catalysed by phosphoglycerate kinase: ABLL_2608.
(4) 3-Phospho-D-glycerate <=> 2-Phospho-D-glycerate. 2-Phospho-D-glycerate <=> 3-Phospho-D-glycerate (R01518, EC 5.4.2.12). Catalysed by 2,3-bisphosphoglycerate-independent phosphoglycerate mutase: ABLL_2480.
(5) 2-Phospho-D-glycerate <=> Phosphoenolpyruvate. 2-Phospho-D-glycerate <=> Phosphoenolpyruvate + H2O (R00658, EC 4.2.1.11). Catalysed by enolase 1/2/3: ABLL_2691.
(6) Phosphoenolpyruvate => Pyruvate. ATP + Pyruvate <=> ADP + Phosphoenolpyruvate (R00200, EC 2.7.1.40). Catalysed by pyruvate kinase: ABLL_0393.

Pentose phosphate pathway, non-oxidative phase, fructose-6P => ribose-5P (module M00007, complete in this genome)
(1) D-Fructose 6-phosphate + D-Glyceraldehyde 3-phosphate <=> D-Erythrose 4-phosphate + D-Xylulose 5-phosphate (R01067, EC 2.2.1.1). Catalysed by transketolase: ABLL_0304.
(2) D-Erythrose 4-phosphate + D-Fructose 6-phosphate <=> Sedoheptulose 7-phosphate + D-Glyceraldehyde 3-phosphate. Sedoheptulose 7-phosphate + D-Glyceraldehyde 3-phosphate <=> D-Erythrose 4-phosphate + D-Fructose 6-phosphate (R08575, EC 2.2.1.2). Catalysed by transaldolase: ABLL_0358.
(3) Sedoheptulose 7-phosphate + D-Glyceraldehyde 3-phosphate <=> D-Ribose 5-phosphate + D-Xylulose 5-phosphate (R01641, EC 2.2.1.1). Catalysed by transketolase: ABLL_0304.
(4) D-Xylulose 5-phosphate <=> D-Ribulose 5-phosphate. D-Ribulose 5-phosphate <=> D-Xylulose 5-phosphate (R01529, EC 5.1.3.1). Catalysed by ribulose-phosphate 3-epimerase: ABLL_1085.
(5) D-Ribulose 5-phosphate <=> D-Ribose 5-phosphate. D-Ribose 5-phosphate <=> D-Ribulose 5-phosphate (R01056, EC 5.3.1.6). Catalysed by ribose 5-phosphate isomerase B: ABLL_0777.

Citrate cycle, first carbon oxidation, oxaloacetate => 2-oxoglutarate (module M00010, complete in this genome)
(1) Oxaloacetate + Acetyl-CoA <=> Citrate. Citrate + CoA <=> Acetyl-CoA + H2O + Oxaloacetate (R00351, EC 2.3.3.1, 2.3.3.5). Catalysed by citrate synthase: ABLL_0453; 2-methylcitrate synthase: ABLL_0422.
(2) Citrate => Isocitrate. Citrate <=> cis-Aconitate + H2O (R01325, EC 4.2.1.3). Catalysed by aconitate hydratase 2 / 2-methylisocitrate dehydratase: ABLL_1914. Then: Isocitrate <=> cis-Aconitate + H2O (R01900, EC 4.2.1.3). Catalysed by aconitate hydratase 2 / 2-methylisocitrate dehydratase: ABLL_1914. Alternatively: Citrate <=> Isocitrate (R01324, EC 4.2.1.3). Catalysed by aconitate hydratase 2 / 2-methylisocitrate dehydratase: ABLL_1914.
(3) Isocitrate => 2-Oxoglutarate. Isocitrate + NADP+ <=> Oxalosuccinate + NADPH + H+ (R01899, EC 1.1.1.42). Catalysed by isocitrate dehydrogenase: ABLL_1391. Then: Oxalosuccinate <=> 2-Oxoglutarate + CO2 (R00268, EC 1.1.1.42). Catalysed by isocitrate dehydrogenase: ABLL_1391. Alternatively: Isocitrate + NADP+ <=> 2-Oxoglutarate + CO2 + NADPH + H+ (R00267, EC 1.1.1.42). Catalysed by isocitrate dehydrogenase: ABLL_1391.

Pyruvate oxidation, pyruvate => acetyl-CoA (module M00307, complete in this genome)
(1) Pyruvate + Thiamin diphosphate => 2-(alpha-Hydroxyethyl)thiamine diphosphate. Pyruvate + Thiamin diphosphate <=> 2-(alpha-Hydroxyethyl)thiamine diphosphate + CO2 (R00014, EC 1.2.4.1). Catalysed by pyruvate dehydrogenase E1 component: ABLL_1681.
(2) 2-(alpha-Hydroxyethyl)thiamine diphosphate + Enzyme N6-(lipoyl)lysine <=> [Dihydrolipoyllysine-residue acetyltransferase] S-acetyldihydrolipoyllysine + Thiamin diphosphate (R03270, EC 1.2.4.1). Catalysed by pyruvate dehydrogenase E1 component: ABLL_1681.
(3) [Dihydrolipoyllysine-residue acetyltransferase] S-acetyldihydrolipoyllysine => Acetyl-CoA + Enzyme N6-(dihydrolipoyl)lysine. Acetyl-CoA + Enzyme N6-(dihydrolipoyl)lysine <=> CoA + [Dihydrolipoyllysine-residue acetyltransferase] S-acetyldihydrolipoyllysine (R02569, EC 2.3.1.12). Catalysed by pyruvate dehydrogenase E2 component (dihydrolipoyllysine-residue acetyltransferase): ABLL_1682.
- Alternative to steps 1-3: Pyruvate => Acetyl-CoA. Pyruvate + CoA + NAD+ <=> Acetyl-CoA + CO2 + NADH + H+ (R00209, EC 1.2.1.104). Catalysed by pyruvate dehydrogenase E1 component: ABLL_1681; dihydrolipoyl dehydrogenase: ABLL_1683; pyruvate dehydrogenase E2 component (dihydrolipoyllysine-residue acetyltransferase): ABLL_1682. Alternatively: 2 Reduced ferredoxin + Acetyl-CoA + CO2 + 2 H+ <=> 2 Oxidized ferredoxin + Pyruvate + CoA (R01196, EC 1.2.7.1, 1.2.7.11). Catalysed by pyruvate ferredoxin oxidoreductase alpha subunit: ABLL_0241; pyruvate ferredoxin oxidoreductase beta subunit: ABLL_0240; pyruvate ferredoxin oxidoreductase delta subunit: ABLL_0242; 2-oxoglutarate/2-oxoacid ferredoxin oxidoreductase subunit alpha: ABLL_1091; 2-oxoglutarate/2-oxoacid ferredoxin oxidoreductase subunit beta: ABLL_1090. Alternatively: Pyruvate + CoA + Oxidized flavodoxin <=> Acetyl-CoA + CO2 + Reduced flavodoxin (R10866, EC 1.2.8.1). Catalysed by pyruvate synthase (flavodoxin) subunit B: ABLL_0240; pyruvate synthase (flavodoxin) subunit C: ABLL_0243; pyruvate synthase (flavodoxin) subunit D: ABLL_0242.
(4) Enzyme N6-(dihydrolipoyl)lysine => Enzyme N6-(lipoyl)lysine. Enzyme N6-(dihydrolipoyl)lysine + NAD+ <=> Enzyme N6-(lipoyl)lysine + NADH + H+ (R07618, EC 1.8.1.4). Catalysed by dihydrolipoyl dehydrogenase: ABLL_1683.

Cysteine biosynthesis, serine => cysteine (module M00021, complete in this genome)
(1) L-Serine => O-Acetyl-L-serine. L-Serine + Acetyl-CoA <=> O-Acetyl-L-serine + CoA (R00586, EC 2.3.1.30). Catalysed by serine O-acetyltransferase: ABLL_1216.
(2) O-Acetyl-L-serine + Hydrogen sulfide => L-Cysteine. O-Acetyl-L-serine + Hydrogen sulfide <=> L-Cysteine + Acetate (R00897, EC 2.5.1.47). Catalysed by cysteine synthase: ABLL_2803.

Phosphate acetyltransferase-acetate kinase pathway, acetyl-CoA => acetate (module M00579, complete in this genome)
(1) Acetyl-CoA <=> Acetyl phosphate. Acetyl-CoA + Orthophosphate <=> CoA + Acetyl phosphate (R00230, EC 2.3.1.8). Catalysed by phosphate acetyltransferase: ABLL_0632.
(2) Acetyl phosphate <=> Acetate. ATP + Acetate <=> ADP + Acetyl phosphate (R00315, EC 2.7.2.1). Catalysed by acetate kinase: ABLL_0631, ABLL_0633, ABLL_0634.

Reductive pentose phosphate cycle (Calvin cycle) (module M00165, partly present)
(1) CO2 + D-Ribulose 1,5-bisphosphate => 3-Phospho-D-glycerate. Reaction R00024. No gene is listed for this step.
(2) 3-Phospho-D-glycerate <=> 3-Phospho-D-glyceroyl phosphate. Reaction R01512 (ABLL_2608), as in step 3 of module M00002.
(3) 3-Phospho-D-glyceroyl phosphate <=> D-Glyceraldehyde 3-phosphate. Reaction R01061 (ABLL_2609), as in step 2 of module M00002.
(4) D-Glyceraldehyde 3-phosphate <=> Glycerone phosphate. Reaction R01015 (ABLL_2607), as in step 1 of module M00002.
(5) D-Glyceraldehyde 3-phosphate + Glycerone phosphate <=> D-Fructose 1,6-bisphosphate. D-Fructose 1,6-bisphosphate <=> Glycerone phosphate + D-Glyceraldehyde 3-phosphate (R01068, EC 4.1.2.13). Catalysed by fructose-bisphosphate aldolase, class II: ABLL_0506.
(6) D-Fructose 1,6-bisphosphate => D-Fructose 6-phosphate. D-Fructose 1,6-bisphosphate + H2O <=> D-Fructose 6-phosphate + Orthophosphate (R00762, EC 3.1.3.11). Catalysed by fructose-1,6-bisphosphatase I: ABLL_1547.
(7) D-Fructose 6-phosphate + D-Glyceraldehyde 3-phosphate <=> D-Erythrose 4-phosphate + D-Xylulose 5-phosphate. Reaction R01067 (ABLL_0304), as in step 1 of module M00007.
(8) D-Erythrose 4-phosphate + Glycerone phosphate => Sedoheptulose 1,7-bisphosphate. Sedoheptulose 1,7-bisphosphate <=> Glycerone phosphate + D-Erythrose 4-phosphate (R01829, EC 4.1.2.13). Catalysed by fructose-bisphosphate aldolase, class II: ABLL_0506.
(9) From the product of step 7: D-Erythrose 4-phosphate + D-Fructose 6-phosphate <=> Sedoheptulose 7-phosphate + D-Glyceraldehyde 3-phosphate. Reaction R08575 (ABLL_0358), as in step 2 of module M00007.
(10) From the product of step 8: Sedoheptulose 1,7-bisphosphate => Sedoheptulose 7-phosphate. Reaction R01845. No gene is listed for this step.
(11) Sedoheptulose 7-phosphate + D-Glyceraldehyde 3-phosphate <=> D-Ribose 5-phosphate + D-Xylulose 5-phosphate. Reaction R01641 (ABLL_0304), as in step 3 of module M00007.
(12) D-Ribose 5-phosphate <=> D-Ribulose 5-phosphate. Reaction R01056 (ABLL_0777), as in step 5 of module M00007.
(13) From the product of step 11: D-Xylulose 5-phosphate <=> D-Ribulose 5-phosphate. Reaction R01529 (ABLL_1085), as in step 4 of module M00007.
(14) D-Ribulose 5-phosphate => D-Ribulose 1,5-bisphosphate. Reaction R01523. No gene is listed for this step.

Citrate cycle (TCA cycle, Krebs cycle) (module M00009, partly present)
(1) Acetyl-CoA + Oxaloacetate <=> Citrate. Reaction R00351 (ABLL_0453, ABLL_0422), as in step 1 of module M00010.
(2) Citrate => Isocitrate. Reaction R01325 (ABLL_1914), as in step 2 of module M00010. Then: Reaction R01900 (ABLL_1914), as in step 2 of module M00010. Alternatively: Reaction R01324 (ABLL_1914), as in step 2 of module M00010.
(3) Isocitrate => 2-Oxoglutarate. Reaction R01899 (ABLL_1391), as in step 3 of module M00010. Then: Reaction R00268 (ABLL_1391), as in step 3 of module M00010. Alternatively: Reaction R00267 (ABLL_1391), as in step 3 of module M00010.
(4) 2-Oxoglutarate + Enzyme N6-(lipoyl)lysine => [Dihydrolipoyllysine-residue succinyltransferase] S-succinyldihydrolipoyllysine. Reaction R00621 then R03316 or R01700. No gene is listed for this step.
(5) [Dihydrolipoyllysine-residue succinyltransferase] S-succinyldihydrolipoyllysine => Succinyl-CoA + Enzyme N6-(dihydrolipoyl)lysine. Reaction R02570. No gene is listed for this step.
(6) Enzyme N6-(dihydrolipoyl)lysine => Enzyme N6-(lipoyl)lysine. Reaction R07618 (ABLL_1683), as in step 4 of module M00307.
- Alternative to steps 4-5: 2-Oxoglutarate <=> Succinyl-CoA. 2 Reduced ferredoxin + Succinyl-CoA + CO2 + 2 H+ <=> 2 Oxidized ferredoxin + 2-Oxoglutarate + CoA (R01197, EC 1.2.7.11, 1.2.7.3). Catalysed by 2-oxoglutarate/2-oxoacid ferredoxin oxidoreductase subunit alpha: ABLL_1091; 2-oxoglutarate/2-oxoacid ferredoxin oxidoreductase subunit beta: ABLL_1090; 2-oxoglutarate ferredoxin oxidoreductase subunit delta: ABLL_1092; 2-oxoglutarate ferredoxin oxidoreductase subunit gamma: ABLL_1089.
(7) Succinyl-CoA <=> Succinate. Reaction R00405 or R00432 or R00727 or R10343. No gene is listed for this step.
(8) Succinate <=> Fumarate. Reaction R02164. No gene is listed for this step.
(9) Fumarate <=> (S)-Malate. (S)-Malate <=> Fumarate + H2O (R01082, EC 4.2.1.2). Catalysed by fumarate hydratase, class I: ABLL_2359; fumarate hydratase, class II: ABLL_0849.
(10) (S)-Malate => Oxaloacetate. (S)-Malate + NAD+ <=> Oxaloacetate + NADH + H+ (R00342, EC 1.1.1.37). Catalysed by malate dehydrogenase: ABLL_1390, ABLL_2449. Alternatively: (S)-Malate + Quinone <=> Oxaloacetate + Hydroquinone (R00361, EC 1.1.5.4). Catalysed by malate dehydrogenase (quinone): ABLL_0648.

Methylcitrate cycle (module M00982, partly present)
(1) Oxaloacetate + Propanoyl-CoA <=> 2-Methylcitrate. 2-Methylcitrate + CoA <=> Propanoyl-CoA + Oxaloacetate + H2O (R00931, EC 2.3.3.5). Catalysed by 2-methylcitrate synthase: ABLL_0422.
(2) 2-Methylcitrate => 2-Methyl-trans-aconitate. 2-Methylcitrate <=> 2-Methyl-trans-aconitate + H2O (R11263, EC 4.2.1.117). Catalysed by 2-methylcitrate dehydratase (2-methyl-trans-aconitate forming): ABLL_0421.
(3) 2-Methyl-trans-aconitate <=> (Z)-But-2-ene-1,2,3-tricarboxylate (R11264, EC 5.3.3.-). Catalysed by 2-methylaconitate isomerase: ABLL_0420.
(4) (Z)-But-2-ene-1,2,3-tricarboxylate <=> (2S,3R)-3-Hydroxybutane-1,2,3-tricarboxylate. (2S,3R)-3-Hydroxybutane-1,2,3-tricarboxylate <=> (Z)-But-2-ene-1,2,3-tricarboxylate + H2O (R04425, EC 4.2.1.99). Catalysed by aconitate hydratase 2 / 2-methylisocitrate dehydratase: ABLL_1914.
(5) (2S,3R)-3-Hydroxybutane-1,2,3-tricarboxylate <=> Succinate. (2S,3R)-3-Hydroxybutane-1,2,3-tricarboxylate <=> Pyruvate + Succinate (R00409, EC 4.1.3.30). Catalysed by methylisocitrate lyase: ABLL_0423.
(6) Succinate <=> Fumarate. Reaction R02164. No gene is listed for this step.
(7) Fumarate <=> (S)-Malate. Reaction R01082 (ABLL_2359, ABLL_0849), as in step 9 of module M00009.
(8) (S)-Malate => Oxaloacetate. Reaction R00342 (ABLL_1390, ABLL_2449), as in step 10 of module M00009. Alternatively: Reaction R00361 (ABLL_0648), as in step 10 of module M00009.

Serine biosynthesis, glycerate-3P => serine (module M00020, partly present)
(1) 3-Phospho-D-glycerate => 3-Phosphonooxypyruvate. 3-Phospho-D-glycerate + NAD+ <=> 3-Phosphonooxypyruvate + NADH + H+ (R01513, EC 1.1.1.95). Catalysed by D-3-phosphoglycerate dehydrogenase / 2-oxoglutarate reductase: ABLL_2546.
(2) 3-Phosphonooxypyruvate => O-Phospho-L-serine. Reaction R04173. No gene is listed for this step.
(3) O-Phospho-L-serine => L-Serine. O-Phospho-L-serine + H2O <=> L-Serine + Orthophosphate (R00582, EC 3.1.3.3). Catalysed by phosphoserine phosphatase: ABLL_0357.

Further reactions
- Acetyl-CoA => Malonyl-CoA. ATP + Acetyl-CoA + HCO3- <=> ADP + Orthophosphate + Malonyl-CoA (R00742, EC 6.4.1.2). Catalysed by acetyl-CoA carboxylase, biotin carboxylase subunit: ABLL_0128; acetyl-CoA carboxylase carboxyl transferase subunit alpha: ABLL_2539; acetyl-CoA carboxylase carboxyl transferase subunit beta: ABLL_0592; acetyl-CoA carboxylase biotin carboxyl carrier protein: ABLL_0127.
- 3-Hydroxypropionyl-CoA => Propenoyl-CoA. 3-Hydroxypropionyl-CoA <=> Propenoyl-CoA + H2O (R03045, EC 4.2.1.17). Catalysed by 3-hydroxyacyl-CoA dehydrogenase / enoyl-CoA hydratase / 3-hydroxybutyryl-CoA epimerase: ABLL_1922.
- L-erythro-3-Methylmalyl-CoA <=> 2-Methylfumaryl-CoA. L-erythro-3-Methylmalyl-CoA <=> 2-Methylfumaryl-CoA + H2O (R05076, EC 4.2.1.148). Catalysed by 2-methylfumaryl-CoA hydratase: ABLL_2357.
- Crotonoyl-CoA <=> (S)-3-Hydroxybutanoyl-CoA. (S)-3-Hydroxybutanoyl-CoA <=> Crotonoyl-CoA + H2O (R03026, EC 4.2.1.17). Catalysed by 3-hydroxyacyl-CoA dehydrogenase / enoyl-CoA hydratase / 3-hydroxybutyryl-CoA epimerase: ABLL_1922.
- (S)-3-Hydroxybutanoyl-CoA <=> Acetoacetyl-CoA. (S)-3-Hydroxybutanoyl-CoA + NAD+ <=> Acetoacetyl-CoA + NADH + H+ (R01975, EC 1.1.1.35). Catalysed by 3-hydroxyacyl-CoA dehydrogenase / enoyl-CoA hydratase / 3-hydroxybutyryl-CoA epimerase: ABLL_1922.
- Acetoacetyl-CoA <=> Acetyl-CoA. 2 Acetyl-CoA <=> CoA + Acetoacetyl-CoA (R00238, EC 2.3.1.16, 2.3.1.9). Catalysed by acetyl-CoA C-acetyltransferase: ABLL_0117, ABLL_1921.
- (R)-3-Hydroxybutanoyl-CoA <=> Crotonoyl-CoA. (R)-3-Hydroxybutanoyl-CoA <=> Crotonoyl-CoA + H2O (R03027, EC 4.2.1.55). Catalysed by 3-hydroxybutyryl-CoA dehydratase: ABLL_0105.
- Pyruvate => Oxaloacetate. ATP + Pyruvate + HCO3- <=> ADP + Orthophosphate + Oxaloacetate (R00344, EC 6.4.1.1). Catalysed by pyruvate carboxylase subunit A: ABLL_0738; pyruvate carboxylase subunit B: ABLL_0289, ABLL_1553.
- alpha-D-Glucose 6-phosphate <=> D-Fructose 6-phosphate (R13199, EC 5.3.1.9). Catalysed by glucose-6-phosphate isomerase: ABLL_1068.
- Hydrogen peroxide => Oxygen. 2 Hydrogen peroxide <=> Oxygen + 2 H2O (R00009, EC 1.11.1.6). Catalysed by catalase: ABLL_2032.
- Glycine => L-Serine. 5,10-Methylenetetrahydrofolate + Glycine + H2O <=> Tetrahydrofolate + L-Serine (R00945, EC 2.1.2.1). Catalysed by glycine hydroxymethyltransferase: ABLL_0795, ABLL_1951, ABLL_1958.
- Glycine => Ammonia. Glycine + Tetrahydrofolate + NAD+ <=> 5,10-Methylenetetrahydrofolate + Ammonia + CO2 + NADH + H+ (R01221, EC 1.4.1.27). Catalysed by dihydrolipoyl dehydrogenase: ABLL_1683.
- Acetate => Acetyl-CoA. ATP + Acetate + CoA <=> AMP + Diphosphate + Acetyl-CoA (R00235, EC 6.2.1.1). Catalysed by acetyl-CoA synthetase: ABLL_2356.
- 10-Formyltetrahydrofolate => 5,10-Methenyltetrahydrofolate. 5,10-Methenyltetrahydrofolate + H2O <=> 10-Formyltetrahydrofolate + H+ (R01655, EC 3.5.4.9). Catalysed by methylenetetrahydrofolate dehydrogenase (NADP+) / methenyltetrahydrofolate cyclohydrolase: ABLL_0779.
- 5,10-Methenyltetrahydrofolate => 5,10-Methylenetetrahydrofolate. 5,10-Methylenetetrahydrofolate + NADP+ <=> 5,10-Methenyltetrahydrofolate + NADPH (R01220, EC 1.5.1.5). Catalysed by methylenetetrahydrofolate dehydrogenase (NADP+) / methenyltetrahydrofolate cyclohydrolase: ABLL_0779.
- Propanoyl-CoA => Propenoyl-CoA. Electron-transferring flavoprotein + Propanoyl-CoA <=> Reduced electron-transferring flavoprotein + Propenoyl-CoA (R04432, EC 1.3.8.1). Catalysed by butyryl-CoA dehydrogenase: ABLL_0107.
- Oxaloacetate => Phosphoenolpyruvate. ATP + Oxaloacetate <=> ADP + Phosphoenolpyruvate + CO2 (R00341, EC 4.1.1.49). Catalysed by phosphoenolpyruvate carboxykinase (ATP): ABLL_1555.
- (S)-Malate <=> Pyruvate + CO2. (S)-Malate + NADP+ <=> Pyruvate + CO2 + NADPH + H+ (R00216, EC 1.1.1.40). Catalysed by malate dehydrogenase (oxaloacetate-decarboxylating)(NADP+): ABLL_1430.
- Dihydrolipoylprotein => Lipoylprotein. Dihydrolipoylprotein + NAD+ <=> Lipoylprotein + NADH + H+ (R03815, EC 1.8.1.4). Catalysed by dihydrolipoyl dehydrogenase: ABLL_1683.
- D-Ribose 5-phosphate <=> 5-Phospho-alpha-D-ribose 1-diphosphate. ATP + D-Ribose 5-phosphate <=> AMP + 5-Phospho-alpha-D-ribose 1-diphosphate (R01049, EC 2.7.6.1). Catalysed by ribose-phosphate pyrophosphokinase: ABLL_0623.
- L-Glutamate => L-threo-3-Methylaspartate. L-threo-3-Methylaspartate <=> L-Glutamate (R00262, EC 5.4.99.1). Catalysed by methylaspartate mutase sigma subunit: ABLL_1389; methylaspartate mutase epsilon subunit: ABLL_1388.
- (S)-Malate <=> Acetyl-CoA + Glyoxylate. (S)-Malate + CoA <=> Acetyl-CoA + H2O + Glyoxylate (R00472, EC 2.3.3.9). Catalysed by malate synthase: ABLL_1047.
- Butanoyl-CoA => Crotonoyl-CoA. Butanoyl-CoA + FAD <=> FADH2 + Crotonoyl-CoA (R01175, EC 1.3.8.1). Catalysed by butyryl-CoA dehydrogenase: ABLL_0107.
- (S)-3-Hydroxybutanoyl-CoA <=> Acetoacetyl-CoA. (S)-3-Hydroxybutanoyl-CoA + NADP+ <=> Acetoacetyl-CoA + NADPH + H+ (R01976, EC 1.1.1.157). Catalysed by 3-hydroxybutyryl-CoA dehydrogenase: ABLL_0112.
- 2-Oxoglutarate => Succinyl-CoA. 2-Oxoglutarate + CoA + NAD+ <=> Succinyl-CoA + CO2 + NADH + H+ (R08549, EC 1.2.1.105). Catalysed by dihydrolipoyl dehydrogenase: ABLL_1683.
- alpha-D-Glucose 6-phosphate <=> beta-D-Fructose 6-phosphate (R02740, EC 5.3.1.9). Catalysed by glucose-6-phosphate isomerase: ABLL_1068.
- L-Serine => Ammonia + Pyruvate. L-Serine <=> Pyruvate + Ammonia (R00220, EC 4.3.1.19). Catalysed by threonine dehydratase: ABLL_2520.

Modules complete in this genome
- Cysteine biosynthesis, serine => cysteine (M00021)
- Citrate cycle, first carbon oxidation, oxaloacetate => 2-oxoglutarate (M00010)
- Glycolysis, core module involving three-carbon compounds (M00002)
- PRPP biosynthesis, ribose-5P => PRPP (M00005)
- Pentose phosphate pathway, non-oxidative phase, fructose-6P => ribose-5P (M00007)
- Phosphate acetyltransferase-acetate kinase pathway, acetyl-CoA => acetate (M00579)
- Pyruvate oxidation, pyruvate => acetyl-CoA (M00307)
